Cardiolipin Biosynthesis CL(a-13:0/i-13:0/16:0/a-17:0) (PW587745)

Organism: Bos taurus
Category: Metabolic
Propagated by homology from PW386011

Description
Cardiolipin (CL) is an important component of the inner mitochondrial membrane where it constitutes about 20% of the total lipid composition. It is essential for the optimal function of numerous enzymes that are involved in mitochondrial energy metabolism (Wikipedia). Cardiolipin biosynthesis occurs mainly in the mitochondria, but there also exists an alternative synthesis route for CDP-diacylglycerol that takes place in the endoplasmic reticulum. This second route may supplement this pathway. All membrane-localized enzymes are coloured dark green in the image. First, dihydroxyacetone phosphate (or glycerone phosphate) from glycolysis is used by the cytosolic enzyme glycerol-3-phosphate dehydrogenase [NAD(+)] to synthesize sn-glycerol 3-phosphate. Second, the mitochondrial outer membrane enzyme glycerol-3-phosphate acyltransferase esterifies an acyl-group to the sn-1 position of sn-glycerol 3-phosphate to form 1-acyl-sn-glycerol 3-phosphate (lysophosphatidic acid or LPA). Third, the enzyme 1-acyl-sn-glycerol-3-phosphate acyltransferase converts LPA into phosphatidic acid (PA or 1,2-diacyl-sn-glycerol 3-phosphate) by esterifying an acyl-group to the sn-2 position of the glycerol backbone. PA is then transferred to the inner mitochondrial membrane to continue cardiolipin synthesis. Fourth, magnesium-dependent phosphatidate cytidylyltransferase catalyzes the conversion of PA into CDP-diacylglycerol. Fifth, CDP-diacylglycerol--glycerol-3-phosphate 3-phosphatidyltransferase synthesizes phosphatidylglycerophosphate (PGP). Sixth, phosphatidylglycerophosphatase and protein-tyrosine phosphatase dephosphorylates PGP to form phosphatidylglycerol (PG). Last, cardiolipin synthase catalyzes the synthesis of cardiolipin by transferring a phosphatidyl group from a second CDP-diacylglycerol to PG. It requires a divalent metal cation cofactor.

Proteins
Glycerol-3-phosphate dehydrogenase [NAD(+)], cytoplasmic (GPD1, Q5EA88); Glycerol-3-phosphate dehydrogenase [NAD(+)], cytoplasmic (GPD1, Q2HJE6); Phosphatidate cytidylyltransferase 2 (CDS2, A0JNC1); CDP-diacylglycerol--glycerol-3-phosphate 3-phosphatidyltransferase, mitochondrial (PGS1, Q2KJ28); Glycerol-3-phosphate acyltransferase; 1-Acyl-sn-glycerol-3-phosphate acyltransferase epsilon; Phosphatidylglycerophosphatase and protein-tyrosine phosphatase 1; Cardiolipin synthase

Genes in the diagram
GPAM, AGPAT4, PTPMT1, CRLS1

Metabolites
Anteisotridecanoyl-CoA; CDP-DG(a-13:0/i-13:0); Coenzyme A; Cytidine monophosphate; Cytidine triphosphate; Dihydroxyacetone phosphate; Glycerol 3-phosphate; Hydrogen Ion; Isotridecanoyl-CoA; LysoPA(a-13:0/0:0); NAD; NADH; PA(a-13:0/i-13:0); PG(16:0/16:0); PGP(a-13:0/i-13:0); Phosphate; Pyrophosphate; Water

Reactions among these elements
1. Dihydroxyacetone phosphate + NADH => Glycerol 3-phosphate + NAD; enzyme: Glycerol-3-phosphate dehydrogenase [NAD(+)], cytoplasmic (GPD1)
2. Anteisotridecanoyl-CoA + Glycerol 3-phosphate => Coenzyme A + LysoPA(a-13:0/0:0); enzyme: Glycerol-3-phosphate acyltransferase
3. LysoPA(a-13:0/0:0) + Isotridecanoyl-CoA => PA(a-13:0/i-13:0) + Coenzyme A; enzyme: 1-Acyl-sn-glycerol-3-phosphate acyltransferase epsilon
4. Cytidine triphosphate + PA(a-13:0/i-13:0) => Pyrophosphate + CDP-DG(a-13:0/i-13:0); enzyme: Phosphatidate cytidylyltransferase 2
5. CDP-DG(a-13:0/i-13:0) + Glycerol 3-phosphate => PGP(a-13:0/i-13:0) + Cytidine monophosphate; enzyme: CDP-diacylglycerol--glycerol-3-phosphate 3-phosphatidyltransferase, mitochondrial